Butanoate metabolism in Fusobacterium varium ATCC 27725
Subsystem of 469618.10 (emmamglass/PATHGENN), a genome-scale metabolic model of Fusobacterium varium ATCC 27725. It holds 8 reactions and 11 genes.
The model file names no subsystems; reactions are grouped by the subsystem or pathway that their identifiers have in BiGG, VMH, KEGG or MetaCyc, so a group may be only a fragment of its pathway.
The model names genes by KEGG entries, such as salq:SYNTR_1647. These are probably homologs, not this organism's own genes.

1. rxn02527, EC 1.1.1.-
   Butanal + NADH + H+ <-> n-Butanol + NAD  (cytosol)
   Genes: salq:SYNTR_1647 or fva:FV113G1_16830

2. ENZRXN-201-RXN, EC 1.1.1.-
   NADPH + H+ + Butanal <-> NADP + n-Butanol  (cytosol)
   Genes: salq:SYNTR_1647 or fva:FV113G1_16830

3. butanal dehydrogenase, EC 1.2.1.10, 1.2.1.57, 1.2.1.87
   NAD + CoA + Butanal <-> NADH + H+ + Butyryl-CoA  (cytosol)
   Genes: cno:NT01CX_0488

4. Butanoyl-Coa:Phosphate Butanoyltransferase, EC 2.3.1.19
   Butyryl-CoA + Phosphate <-> Butanoylphosphate + CoA  (cytosol)
   Genes: ddf:DEFDS_1240

5. Butanoyl-CoA:acetate CoA-transferase, EC 2.8.3.8
   Acetate + Butyryl-CoA <-> Butyrate + Acetyl-CoA  (cytosol)
   Genes: fva:FV113G1_05330 or fva:FV113G1_05320

6. RXN-8889, EC 2.8.3.-
   4-Hydroxybutanoate + Acetyl-CoA <-> 4-Hydroxybutyryl-CoA + Acetate  (cytosol)
   Genes: arf:AR1Y2_2846 or ful:C4N20_16040

7. (E)-Glutaconate CoA-transferase, EC 2.8.3.12
   (S)-2-Hydroxyglutarate + Acetyl-CoA <-> 2-Hydroxyglutaryl-CoA + Acetate  (cytosol)
   Genes: fnf:BSQ88_06960 or fnf:BSQ88_06955

8. Vinylacetyl-CoA delta3-delta2-isomerase, EC 5.3.3.3
   3-Butenoyl-CoA <-> Crotonyl-CoA  (cytosol)
   Genes: fva:FV113G1_21520

Genes: ddf:DEFDS_1240, salq:SYNTR_1647, fva:FV113G1_16830, arf:AR1Y2_2846, ful:C4N20_16040, fnf:BSQ88_06960, fnf:BSQ88_06955, fva:FV113G1_05330, fva:FV113G1_05320, cno:NT01CX_0488, fva:FV113G1_21520